GCA_013393365.1 (dienerlab/2026_strain_course): PWY-8328
Organism: an organism or community that the file does not name
3 reactions.

reaction | equation | compartment | EC | gene rule | PMID
Acetate:CoA ligase (AMP-forming) | ATP + CoA + Acetate => PPi + H+ + AMP + Acetyl-CoA | cytosol | 6.2.1.1 | - | -
ATP:acetate adenylyltransferase | ATP + Acetate => PPi + Acetyl adenylate | cytosol | 6.2.1.1 | - | -
acetyl adenylate:CoA acetyltransferase | CoA + Acetyl adenylate => H+ + AMP + Acetyl-CoA | cytosol | 6.2.1.1 | - | -